One subsystem of Generated from BioCyc Pathway/Genome Database (bernardnguyen/RetSynth), a genome-scale metabolic model of an organism or community that the file does not name: 3 reactions and 2 genes.

1. ORP33 proteins, EC 1.14.14.18
   ferroheme b + 3 oxygen + 3 a reduced [NADPH-hemoprotein reductase] + 2 H+ → biliverdin-IX-alpha + Fe2+ + carbon monoxide + 3 an oxidized [NADPH-hemoprotein reductase] + 3 H2O  (CCO-CYTOSOL)
   Genes: HS02027

2. BILIVERDIN-REDUCTASE-RXN-BILIRUBIN/NAD//BILIVERDINE/NADH/PROTON.39., EC 1.3.1.24
   biliverdin-IX-alpha + NADH + H+ → bilirubin + NAD+  (CCO-CYTOSOL)
   Genes: HS02928

3. BILIVERDIN-REDUCTASE-RXN-BILIRUBIN/NADP//BILIVERDINE/NADPH/PROTON.41., EC 1.3.1.24
   biliverdin-IX-alpha + NADPH + H+ → bilirubin + NADP+  (CCO-CYTOSOL)
   Genes: HS02928

Genes: HS02928, HS02027

Subsystem: heme degradation I